Galactose metabolism in Campylobacter jejuni subsp jejuni NW
Subsystem of AGORA2 Campylobacter jejuni subsp jejuni NW, a genome-scale metabolic model of Campylobacter jejuni subsp jejuni NW, version 2.01. It holds 3 reactions and 10 genes.

1. 2-dehydro-3-deoxy-6-phosphogalactonate aldolase (DDPGALA), EC 4.1.2.21
   2-Dehydro-3-deoxy-D-galactonate 6-phosphate <-> Glyceraldehyde 3-phosphate + Pyruvate  (cytosol)
   Genes: WP_002867768.1 or KW1_RS02155 or WP_002867468.1 or WP_002779270.1

2. UTP-Glucose-1-Phosphate Uridylyltransferase (GALU), EC 2.7.7.9
   D-Glucose 1-phosphate + H+ + UTP <-> Diphosphate + UDPglucose  (cytosol)
   Genes: KW1_RS01080 or WP_002860681.1

3. UDPglucose 4-Epimerase (UDPG4E), EC 5.1.3.2
   UDPglucose <-> UDP-D-galactose(2-)  (cytosol)
   Genes: KW1_RS03380 or KW1_RS07430 or WP_002867214.1 or KW1_RS05725